One subsystem of EMBL GEMs Brevibacterium ravenspurgense 5401308 CCUG 53855, a genome-scale metabolic model of Brevibacterium ravenspurgense 5401308 CCUG 53855: 4 reactions and 1 gene.
The model file names no subsystems; reactions are grouped by the subsystem or pathway that their identifiers have in BiGG, VMH, KEGG or MetaCyc, so a group may be only a fragment of its pathway.

1. 2 Methylprop 2 enoyl CoA  2 Methylbut 2 enoyl CoA, EC 4.2.1.17
   H2O + Trans-2-Methylbut-2-enoyl-CoA <=> (S)-3-Hydroxy-2-methylbutyryl-CoA  (cytosol)

2. 3 hydroxyacyl CoA dehydrogenase  2 Methylacetoacetyl CoA, EC 1.1.1.35
   NAD+ + (S)-3-Hydroxy-2-methylbutyryl-CoA <=> H+ + NADH + 2-Methyl-3-acetoacetyl-CoA  (cytosol)

3. 2-Methylacetyl-CoA thiolase, EC 2.3.1.9
   CoA + 2-Methyl-3-acetoacetyl-CoA => Acetyl-CoA + Propanoyl-CoA  (cytosol)
   Genes: WP_019175939.1

4. 2-oxoisovalerate dehydrogenase (acylating; 3-methyl-2-oxopentanoate), EC 1.2.1.25
   (S)-3-Methyl-2-oxopentanoate + CoA + NAD+ => CO2 + NADH + 2-Methylbutanoyl-CoA  (cytosol)

Subsystem: Valine, leucine and isoleucine degradation